A KEGG organism pathway
Organism: Bacillus sp. HBCD-sjtu (Prokaryotes > Bacteria > Bacilli > Bacillus)
Derived from the reference map by orthology, which does not show that the pathway is active here.
Only part of this genome's gene assignments is listed here.

[Reactions]
  L-Lysine => L-Lysyl-tRNA. ATP + L-Lysine + tRNA(Lys) <=> AMP + Diphosphate + L-Lysyl-tRNA (R03658, EC 6.1.1.6). Catalysed by lysyl-tRNA synthetase, class II: lysS (CU648_14785).

This pathway is Aminoacyl-tRNA biosynthesis - Bacillus sp. HBCD-sjtu.
KEGG pathway bahb00970
Class: Genetic Information Processing > Translation
